Path2Models BMID000000141689: Pentose phosphate pathway
Organism: Campylobacter jejuni subsp. jejuni serotype O:2 (strain NCTC 11168)
15 reactions and 11 genes.
The model assigns no subsystems; reactions are grouped by the KEGG pathway of their KEGG reaction, so a group may be only a fragment of its pathway. Arrows are two-way because the pipeline did not curate directions.

1. D-fructose-1,6-bisphosphate D-glyceraldehyde-3-phosphate-lyase (glycerone-phosphate-forming) (MNXR2184_i), EC 4.1.2.13
   D-fructofuranose 1,6-bisphosphate(4-) ⇌ D-glyceraldehyde 3-phosphate + glycerone phosphate  (intracellular)
   Genes: fba

2. Sedoheptulose-7-phosphate:D-glyceraldehyde-3-phosphate glycolaldehyde transferase (MNXR56324_i), EC 2.2.1.1
   sedoheptulose 7-phosphate(2-) + D-glyceraldehyde 3-phosphate ⇌ D-xylulose 5-phosphate(2-) + D-ribose 5-phosphate  (intracellular)
   Genes: tkt

3. ATP:D-ribose-5-phosphate diphosphotransferase (MNXR55861_i), EC 2.7.6.1
   H(+) + AMP + 5-phosphoribosyl diphosphate ⇌ ATP + D-ribose 5-phosphate  (intracellular)
   Genes: prsA

4. D-ribose-5-phosphate aldose-ketose-isomerase (MNXR55894_i), EC 5.3.1.20, 5.3.1.6
   D-ribulose 5-phosphate(2-) ⇌ D-ribose 5-phosphate  (intracellular)
   Genes: rpiB

5. D-Ribose 1,5-phosphomutase (MNXR55844_i), EC 5.4.2.2, 5.4.2.7
   alpha-D-ribose 1-phosphate(2-) ⇌ D-ribose 5-phosphate  (intracellular)
   Genes: Cj1407c

6. D-Ribulose-5-phosphate 3-epimerase (MNXR4653_i), EC 5.1.3.1
   D-xylulose 5-phosphate(2-) ⇌ D-ribulose 5-phosphate(2-)  (intracellular)
   Genes: rep

7. D-Fructose 6-phosphate:D-glyceraldehyde-3-phosphate glycolaldehyde transferase (MNXR35646_i), EC 2.2.1.1
   D-xylulose 5-phosphate(2-) + D-erythrose 4-phosphate(2-) ⇌ D-glyceraldehyde 3-phosphate + beta-D-fructofuranose 6-phosphate(2-)  (intracellular)
   Genes: tkt

8. sedoheptulose-7-phosphate:D-glyceraldehyde-3-phosphate glyceronetransferase (MNXR35645_i), EC 2.2.1.2
   D-erythrose 4-phosphate(2-) + beta-D-fructofuranose 6-phosphate(2-) ⇌ sedoheptulose 7-phosphate(2-) + D-glyceraldehyde 3-phosphate  (intracellular)
   Genes: tal

9. D-Fructose-1,6-bisphosphate 1-phosphohydrolase (MNXR39683_i), EC 3.1.3.11
   H2O + D-fructofuranose 1,6-bisphosphate(4-) ⇌ beta-D-fructofuranose 6-phosphate(2-) + phosphate  (intracellular)
   Genes: fbp

10. alpha-D-Glucose 6-phosphate ketol-isomerase (MNXR35757_i), EC 5.3.1.9
   beta-D-fructofuranose 6-phosphate(2-) ⇌ alpha-D-glucose 6-phosphate(2-)  (intracellular)
   Genes: pgi

11. alpha-D-Glucose 6-phosphate ketol-isomerase (MNXR6501_i), EC 5.1.3.15, 5.3.1.9
   alpha-D-glucose 6-phosphate(2-) ⇌ beta-D-glucose 6-phosphate(2-)  (intracellular)
   Genes: pgi

12. ATP:D-fructose-6-phosphate 1-phosphotransferase (MNXR39694_i), EC 2.7.1.11
   H(+) + D-fructofuranose 1,6-bisphosphate(4-) + ADP ⇌ ATP + beta-D-fructofuranose 6-phosphate(2-)  (intracellular)
   Genes: fbp

13. ADP:D-fructose-6-phosphate 1-phosphotransferase (MNXR39702_i), EC 2.7.1.146
   H(+) + AMP + D-fructofuranose 1,6-bisphosphate(4-) ⇌ ADP + beta-D-fructofuranose 6-phosphate(2-)  (intracellular)
   Genes: fbp

14. D-Gluconate:(acceptor) 2-oxidoreductase (MNXR59281_i), EC 1.1.99.3
   H(+) + D-gluconate + FAD ⇌ H(+) + FADH2 + 2-dehydro-D-gluconate  (intracellular)
   Genes: Cj0414 or Cj0415

15. D-gluconate:NADP+ 2-oxidoreductase (MNXR6884_i), EC 1.1.1.215
   H(+) + 2-dehydro-D-gluconate + NADPH ⇌ D-gluconate + NADP(+)  (intracellular)
   Genes: Cj0414 or Cj0415

Genes: fba, fbp, pgi, prsA, tkt, rpiB, rep, Cj0414, Cj0415, tal, Cj1407c